Lysine degradation in Fusobacterium nucleatum subsp. nucleatum ATCC 23726
Subsystem of 525283.9 (emmamglass/PATHGENN), a genome-scale metabolic model of Fusobacterium nucleatum subsp. nucleatum ATCC 23726. It holds 6 reactions and 9 genes.
The model file names no subsystems; reactions are grouped by the subsystem or pathway that their identifiers have in BiGG, VMH, KEGG or MetaCyc, so a group may be only a fragment of its pathway.
The model names genes by KEGG entries, such as fnu:FN1863. These are probably homologs, not this organism's own genes.

1. D-2,6-Diaminohexanoic acid 5,6-aminomutase, EC 5.4.3.4
   D-Lysine <=> 2,5-Diaminohexanoate  (cytosol)
   Genes: fnu:FN1863 or fnu:FN1862

2. Butanoyl-CoA:acetoacetate CoA-transferase, EC 2.8.3.9
   Acetoacetate + Butyryl-CoA <=> Butyrate + Acetoacetyl-CoA  (cytosol)
   Genes: arf:AR1Y2_0564 or fnu:FN1856 or fnu:FN1857 or fmo:C4N19_04930

3. L-Lysine 2,3-aminomutase, EC 5.4.3.2
   L-Lysine <=> L-beta-Lysine  (cytosol)
   Genes: fnu:FN1866

4. (3S)-3,6-Diaminohexanoate 5,6-aminomutase, EC 5.4.3.3
   L-beta-Lysine <=> (3S,5S)-3,5-Diaminocaproate  (cytosol)
   Genes: fnu:FN1863 or fnu:FN1862

5. L-erythro-3,5-diaminohexanoate:NAD+ oxidoreductase (deaminating), EC 1.4.1.11
   H2O + NAD + (3S,5S)-3,5-Diaminocaproate <=> (S)-5-Amino-3-oxohexanoate + NADH + NH3 + H+  (cytosol)
   Genes: fnu:FN1867

6. L-3-Aminobutyryl-CoA ammonia-lyase, EC 4.3.1.14
   L-3-Aminobutyryl-CoA => NH3 + Crotonyl-CoA  (cytosol)
   Genes: fnu:FN1869